Lysine biosynthesis - Acinetobacter sp. 2019-01-05
KEGG pathway aczq00300
Organism: Acinetobacter sp. 2019-01-05 (Prokaryotes > Bacteria > other Gammaproteobacteria > Acinetobacter)
Genes are placed on KEGG's reference pathway by orthology. The organism may not use every step.
Only part of this genome's gene assignments is listed here.
Class: Metabolism > Amino acid metabolism

Lysine biosynthesis, succinyl-DAP pathway, aspartate => lysine (module M00016, complete in this genome):
1) L-Aspartate => 4-Phospho-L-aspartate. ATP + L-Aspartate <=> ADP + 4-Phospho-L-aspartate (R00480, EC 2.7.2.4). Catalysed by aspartate kinase: SC192_12725.
2) 4-Phospho-L-aspartate => L-Aspartate 4-semialdehyde. L-Aspartate 4-semialdehyde + Orthophosphate + NADP+ <=> 4-Phospho-L-aspartate + NADPH + H+ (R02291, EC 1.2.1.11). Catalysed by aspartate-semialdehyde dehydrogenase: asd (SC192_16250).
3) L-Aspartate 4-semialdehyde => (2S,4S)-4-Hydroxy-2,3,4,5-tetrahydrodipicolinate. Reaction R10147.
4) (2S,4S)-4-Hydroxy-2,3,4,5-tetrahydrodipicolinate => 2,3,4,5-Tetrahydrodipicolinate. 2,3,4,5-Tetrahydrodipicolinate + NAD+ + H2O <=> (2S,4S)-4-Hydroxy-2,3,4,5-tetrahydrodipicolinate + NADH + H+ (R04198, EC 1.17.1.8). Catalysed by 4-hydroxy-tetrahydrodipicolinate reductase: dapB (SC192_00195). Alternatively: 2,3,4,5-Tetrahydrodipicolinate + NADP+ + H2O <=> (2S,4S)-4-Hydroxy-2,3,4,5-tetrahydrodipicolinate + NADPH + H+ (R04199, EC 1.17.1.8). Catalysed by 4-hydroxy-tetrahydrodipicolinate reductase: dapB.
5) 2,3,4,5-Tetrahydrodipicolinate => N-Succinyl-2-L-amino-6-oxoheptanedioate. Succinyl-CoA + 2,3,4,5-Tetrahydrodipicolinate + H2O <=> CoA + N-Succinyl-2-L-amino-6-oxoheptanedioate (R04365, EC 2.3.1.117). Catalysed by 2,3,4,5-tetrahydropyridine-2,6-dicarboxylate N-succinyltransferase: dapD (SC192_04815).
6) N-Succinyl-2-L-amino-6-oxoheptanedioate <=> N-Succinyl-LL-2,6-diaminoheptanedioate. N-Succinyl-LL-2,6-diaminoheptanedioate + 2-Oxoglutarate <=> N-Succinyl-2-L-amino-6-oxoheptanedioate + L-Glutamate (R04475, EC 2.6.1.17). Catalysed by acetylornithine/N-succinyldiaminopimelate aminotransferase: SC192_10750.
7) N-Succinyl-LL-2,6-diaminoheptanedioate => LL-2,6-Diaminoheptanedioate. N-Succinyl-LL-2,6-diaminoheptanedioate + H2O <=> Succinate + LL-2,6-Diaminoheptanedioate (R02734, EC 3.5.1.18). Catalysed by succinyl-diaminopimelate desuccinylase: dapE (SC192_03330).
8) LL-2,6-Diaminoheptanedioate <=> meso-2,6-Diaminoheptanedioate (R02735, EC 5.1.1.7). Catalysed by diaminopimelate epimerase: dapF (SC192_04480).
9) meso-2,6-Diaminoheptanedioate => L-Lysine. Reaction R00451.

Further reactions:
- meso-2,6-Diaminoheptanedioate => UDP-N-acetylmuramoyl-L-alanyl-gamma-D-glutamyl-meso-2,6-diaminopimelate. ATP + UDP-N-acetylmuramoyl-L-alanyl-D-glutamate + meso-2,6-Diaminoheptanedioate <=> ADP + Orthophosphate + UDP-N-acetylmuramoyl-L-alanyl-gamma-D-glutamyl-meso-2,6-diaminopimelate (R02788, EC 6.3.2.13). Catalysed by UDP-N-acetylmuramoyl-L-alanyl-D-glutamate--2,6-diaminopimelate ligase: SC192_01480.
- UDP-N-acetylmuramoyl-L-alanyl-gamma-D-glutamyl-meso-2,6-diaminopimelate => UDP-N-acetylmuramoyl-L-alanyl-D-glutamyl-6-carboxy-L-lysyl-D-alanyl-D-alanine. ATP + UDP-N-acetylmuramoyl-L-alanyl-gamma-D-glutamyl-meso-2,6-diaminopimelate + D-Alanyl-D-alanine <=> ADP + Orthophosphate + UDP-N-acetylmuramoyl-L-alanyl-D-glutamyl-6-carboxy-L-lysyl-D-alanyl-D-alanine (R04617, EC 6.3.2.10). Catalysed by UDP-N-acetylmuramoyl-tripeptide--D-alanyl-D-alanine ligase: murF (SC192_01485).

Modules complete in this genome:
- Lysine biosynthesis, succinyl-DAP pathway, aspartate => lysine (M00016)
